One subsystem of BiGGr 562_29027, a genome-scale metabolic model of Escherichia coli (genome 562.29027): 301 reactions and 243 genes (part 1 of 2).
The model file names no subsystems; reactions are grouped by the subsystem or pathway that their identifiers have in BiGG, VMH, KEGG or MetaCyc, so a group may be only a fragment of its pathway.

- phosphonatoenolpyruvate [cytosol] + sucrose [periplasm] -> pyruvate [cytosol] + sucrose 6(F)-phosphate(2-) [cytosol]. sucrose transport via PEP:Pyr  (periplasm), encoded by FMPEIKGO_03478 and FMPEIKGO_03476 and FMPEIKGO_03477 and FMPEIKGO_03488.
- hydron [periplasm] + pyruvate [periplasm] <-> hydron [cytosol] + pyruvate [cytosol]. pyruvate reversible transport via proton symport (periplasm), no gene assigned.
- 2-oxoglutarate(2-) [periplasm] + hydron [periplasm] <-> 2-oxoglutarate(2-) [cytosol] + hydron [cytosol]. 2-oxoglutarate reversible transport via symport (periplasm), encoded by FMPEIKGO_03636.
- hydron [periplasm] + L-tryptophan zwitterion [periplasm] <-> hydron [cytosol] + L-tryptophan zwitterion [cytosol]. L-tryptophan reversible transport via proton symport (periplasm), encoded by FMPEIKGO_04227 or FMPEIKGO_04837 or FMPEIKGO_00852.
- hydron [periplasm] + L-tyrosine [periplasm] <-> hydron [cytosol] + L-tyrosine [cytosol]. L-tyrosine reversible transport via proton symport (periplasm), encoded by FMPEIKGO_02806 or FMPEIKGO_00852.
- hydron [periplasm] + xanthosine [periplasm] <-> hydron [cytosol] + xanthosine [cytosol]. Xanthosine transport via proton symport (periplasm), encoded by FMPEIKGO_03465.
- acetoacetate [periplasm] + hydron [periplasm] <-> acetoacetate [cytosol] + hydron [cytosol]. acetoacetate transport via proton symport  (periplasm), encoded by FMPEIKGO_03297.
- aldehydo-L-arabinose [periplasm] + hydron [periplasm] <-> aldehydo-L-arabinose [cytosol] + hydron [cytosol]. L-arabinose transport via proton symport (periplasm), encoded by FMPEIKGO_03881.
- aldehydo-L-arabinose [cytosol] + hydron [periplasm] -> aldehydo-L-arabinose [periplasm] + hydron [cytosol]. L-arabinose transport via proton antiport (periplasm), encoded by FMPEIKGO_02396.
- aldehydo-L-arabinose [periplasm] + ATP(4-) [cytosol] + H2O [cytosol] -> ADP(3-) [cytosol] + aldehydo-L-arabinose [cytosol] + hydron [cytosol] + phosphate [cytosol]. L-arabinose transport via ABC system (periplasm) (EC 3.6.3.17), encoded by FMPEIKGO_02797 and FMPEIKGO_02800 and FMPEIKGO_02798.
- adenine [periplasm] + hydron [periplasm] <-> adenine [cytosol] + hydron [cytosol]. adenine transport via proton symport (reversible) (periplasm), encoded by FMPEIKGO_04736 or FMPEIKGO_04842 or FMPEIKGO_04797.
- 1-(5-hydroxy-2-oxo-2,3-dihydroimidazol-4-yl)urea [periplasm] + hydron [periplasm] <-> 1-(5-hydroxy-2-oxo-2,3-dihydroimidazol-4-yl)urea [cytosol] + hydron [cytosol]. allantoin transport in via proton symport (periplasm), encoded by FMPEIKGO_01326.
- L-asparagine [periplasm] + hydron [periplasm] <-> L-asparagine [cytosol] + hydron [cytosol]. L-asparagine reversible transport via proton symport (periplasm), encoded by FMPEIKGO_02341.
- alpha-L-fucose [periplasm] + hydron [periplasm] <-> alpha-L-fucose [cytosol] + hydron [cytosol]. L-fucose transport via proton symport (periplasm), encoded by FMPEIKGO_03838.
- galactarate(2-) [periplasm] + hydron [periplasm] <-> galactarate(2-) [cytosol] + hydron [cytosol]. D-galactarte transport via proton symport, reversible (periplasm), encoded by FMPEIKGO_03825 or FMPEIKGO_04195.
- acetate [periplasm] + hydron [periplasm] <-> acetate [cytosol] + hydron [cytosol]. acetate reversible transport via proton symport (periplasm), encoded by FMPEIKGO_00741.
- 2-dehydro-3-deoxy-D-gluconate [periplasm] + hydron [periplasm] <-> 2-dehydro-3-deoxy-D-gluconate [cytosol] + hydron [cytosol]. 2-dehydro-3-deoxy-D-gluconate transport via proton symport, reversible (periplasm), encoded by FMPEIKGO_00186.
- butyrate [periplasm] + hydron [periplasm] <-> butyrate [cytosol] + hydron [cytosol]. Butyrate transport via proton symport, reversible (periplasm), encoded by FMPEIKGO_03297.
- (R)-carnitine [periplasm] + hydron [periplasm] <-> (R)-carnitine [cytosol] + hydron [cytosol]. L-carnitine outward transport (H+ antiport), encoded by FMPEIKGO_00431.
- (S)-carnitine [periplasm] + hydron [periplasm] <-> (S)-carnitine [cytosol] + hydron [cytosol]. D-carnitine outward transport (H+ antiport), encoded by FMPEIKGO_00431.
- (S)-carnitine [cytosol] + (R)-carnitine [periplasm] -> (S)-carnitine [periplasm] + (R)-carnitine [cytosol]. L-carnitine/D-carnitine antiporter (periplasm), encoded by FMPEIKGO_00772.
- ATP(4-) [cytosol] + (S)-carnitine [periplasm] + H2O [cytosol] -> ADP(3-) [cytosol] + (S)-carnitine [cytosol] + hydron [cytosol] + phosphate [cytosol]. D-carnitine transport via ABC system (periplasm), encoded by FMPEIKGO_03703 and FMPEIKGO_03701 and FMPEIKGO_03702.
- (E)-4-(trimethylammonio)but-2-enoate [periplasm] + hydron [periplasm] <-> (E)-4-(trimethylammonio)but-2-enoate [cytosol] + hydron [cytosol]. cronobetaine outward transport (H+ antiport), encoded by FMPEIKGO_00431.
- hydron [periplasm] + phenylacetaldehyde [periplasm] <-> hydron [cytosol] + phenylacetaldehyde [cytosol]. phenylacetaldehyde reversible transport via proton symport (periplasm), no gene assigned.
- hydron [periplasm] + (S)-lactate [periplasm] <-> hydron [cytosol] + (S)-lactate [cytosol]. L-lactate reversible transport via proton symport (periplasm), encoded by FMPEIKGO_04687 or FMPEIKGO_04030.
- hydron [cytosol] + 3H-indole [cytosol] -> hydron [periplasm] + 3H-indole [periplasm]. Indole transport via proton symport, irreversible (periplasm), encoded by FMPEIKGO_04332 and FMPEIKGO_04331 and FMPEIKGO_04110.
- 2 hydron [periplasm] + succinate(2-) [periplasm] -> 2 hydron [cytosol] + succinate(2-) [cytosol]. succinate transport via proton symport (2 H) (periplasm), encoded by FMPEIKGO_04603 or FMPEIKGO_00741.
- hydron [periplasm] + L-proline [periplasm] <-> hydron [cytosol] + L-proline [cytosol]. L-proline reversible transport via proton symport (periplasm), encoded by FMPEIKGO_00431 or FMPEIKGO_01216.
- D-glycerate [periplasm] + hydron [periplasm] <-> D-glycerate [cytosol] + hydron [cytosol]. D-glycerate transport via proton symport, reversible (periplasm), encoded by FMPEIKGO_04195 or FMPEIKGO_03825.
- L-glutamate(1-) [periplasm] + hydron [periplasm] <-> L-glutamate(1-) [cytosol] + hydron [cytosol]. L-glutamate transport via proton symport, reversible (periplasm), encoded by FMPEIKGO_00386.
- gamma-aminobutyric acid [cytosol] + L-glutamate(1-) [periplasm] <-> gamma-aminobutyric acid [periplasm] + L-glutamate(1-) [cytosol]. 4-aminobutyrate/glutamate antiport (periplasm), encoded by FMPEIKGO_02371.
- gamma-aminobutyric acid [periplasm] + hydron [periplasm] -> gamma-aminobutyric acid [cytosol] + hydron [cytosol]. 4-aminobutyrate transport in via proton symport (periplasm), encoded by FMPEIKGO_03685.
- hydron [periplasm] + L-histidine zwitterion [periplasm] <-> hydron [cytosol] + L-histidine zwitterion [cytosol]. L-histidine reversible transport via proton symport (periplasm), encoded by FMPEIKGO_00852.
- aldehydo-D-galacturonate [periplasm] + hydron [periplasm] <-> aldehydo-D-galacturonate [cytosol] + hydron [cytosol]. D-galacturonate transport via proton symport, reversible (periplasm), encoded by FMPEIKGO_04168.
- D-gluconate [periplasm] + hydron [periplasm] <-> D-gluconate [cytosol] + hydron [cytosol]. D-gluconate transport via proton symport, reversible (periplasm), encoded by FMPEIKGO_04499 or FMPEIKGO_04466.
- D-glucarate(2-) [periplasm] + hydron [periplasm] <-> D-glucarate(2-) [cytosol] + hydron [cytosol]. D-glucarate transport via proton symport, reversible (periplasm), encoded by FMPEIKGO_04195 or FMPEIKGO_03825.
- hydron [periplasm] + 3-phenylpropionate [periplasm] <-> hydron [cytosol] + 3-phenylpropionate [cytosol]. 3-phenylpropionate transport via proton symport, reversible (periplasm), encoded by FMPEIKGO_03588.
- D-glucopyranuronate [periplasm] + hydron [periplasm] <-> D-glucopyranuronate [cytosol] + hydron [cytosol]. D-glucuronate transport via proton symport, reversible (periplasm), encoded by FMPEIKGO_00186 or FMPEIKGO_04168.
- glycolate [periplasm] + hydron [periplasm] <-> glycolate [cytosol] + hydron [cytosol]. glycolate transport via proton symport, reversible (periplasm), encoded by FMPEIKGO_04687 or FMPEIKGO_04030.
- hydron [periplasm] + hexanoate [periplasm] <-> hydron [cytosol] + hexanoate [cytosol]. hexanoate transport via proton symport, reversible (periplasm), encoded by FMPEIKGO_03297.
- hydron [periplasm] + (R)-lactate [periplasm] <-> hydron [cytosol] + (R)-lactate [cytosol]. D-lactate transport via proton symport (periplasm), encoded by FMPEIKGO_04687 or FMPEIKGO_04030.
- hydron [periplasm] + L-phenylalanine zwitterion [periplasm] <-> hydron [cytosol] + L-phenylalanine zwitterion [cytosol]. L-phenylalanine reversible transport via proton symport (periplasm), encoded by FMPEIKGO_01362 or FMPEIKGO_00852.
- S-methyl-5-thio-D-ribofuranose [cytosol] + hydron [cytosol] -> S-methyl-5-thio-D-ribofuranose [periplasm] + hydron [periplasm]. 5-Methylthio-D-ribose transport via proton symport (periplasm), no gene assigned.
- hydron [periplasm] + thymidine [periplasm] -> hydron [cytosol] + thymidine [cytosol]. thymidine transport in via proton symport (periplasm), encoded by FMPEIKGO_03990 or FMPEIKGO_03452.
- 3-hydroxypropionate [cytosol] + hydron [cytosol] -> 3-hydroxypropionate [periplasm] + hydron [periplasm]. 3-hydroxypropionate transport via proton symport (periplasm), no gene assigned.
- hydron [periplasm] + uridine [periplasm] -> hydron [cytosol] + uridine [cytosol]. uridine transport in via proton symport (periplasm), encoded by FMPEIKGO_03465.
- hydron [periplasm] + L-idonate [periplasm] <-> hydron [cytosol] + L-idonate [cytosol]. L-idonate transport via proton symport, reversible (periplasm) (EC 3.6.3), encoded by GAP.
- D-fructofuranuronate [periplasm] + hydron [periplasm] <-> D-fructofuranuronate [cytosol] + hydron [cytosol]. D-fructuronate transport via proton symport, reversible (periplasm), encoded by GAP.
- trans-3-coumarate [periplasm] + hydron [periplasm] <-> trans-3-coumarate [cytosol] + hydron [cytosol]. 3-hydroxycinnamic acid transport via proton symport, reversible (periplasm), encoded by GAP.
- 3-(3-hydroxyphenyl)propanoate [periplasm] + hydron [periplasm] <-> 3-(3-hydroxyphenyl)propanoate [cytosol] + hydron [cytosol]. 3-(3-hydroxyphenyl)propionate transport via proton symport, reversible (periplasm), encoded by GAP.
- 5-dehydro-D-gluconate [periplasm] + hydron [periplasm] <-> 5-dehydro-D-gluconate [cytosol] + hydron [cytosol]. 5-Dehydro-D-gluconate transport via proton symport, reversible (periplasm), encoded by GAP.
- N-(4-aminobenzoyl)-L-glutamate [periplasm] + hydron [periplasm] <-> N-(4-aminobenzoyl)-L-glutamate [cytosol] + hydron [cytosol]. p-aminobenzoyl glutamate:H+ symporter, encoded by GAP.
- N-acetyl-beta-neuraminate [periplasm] + hydron [periplasm] -> N-acetyl-beta-neuraminate [cytosol] + hydron [cytosol]. N-acetylneuraminate proton symport (periplasm), encoded by FMPEIKGO_04285.
- adenosine [periplasm] + hydron [periplasm] -> adenosine [cytosol] + hydron [cytosol]. adenosine transport in via proton symport (periplasm), encoded by FMPEIKGO_03990 or FMPEIKGO_03452.
- L-aspartate(1-) [periplasm] + hydron [periplasm] -> L-aspartate(1-) [cytosol] + hydron [cytosol]. L-aspartate transport in via proton symport (periplasm), encoded by FMPEIKGO_00386.
- L-aspartate(1-) [periplasm] + succinate(2-) [cytosol] <-> L-aspartate(1-) [cytosol] + succinate(2-) [periplasm]. succinate:aspartate antiporter (periplasm), encoded by FMPEIKGO_00459 or FMPEIKGO_00443 or FMPEIKGO_01412.
- L-aspartate(1-) [periplasm] <-> L-aspartate(1-) [cytosol]. L-aspartate uptake via facillitated diffusion, encoded by FMPEIKGO_02144.
- fumarate(2-) [periplasm] + succinate(2-) [cytosol] <-> fumarate(2-) [cytosol] + succinate(2-) [periplasm]. succinate:fumarate antiporter (periplasm), encoded by FMPEIKGO_00443 or FMPEIKGO_01412 or FMPEIKGO_00459.
- fumarate(2-) [periplasm] <-> fumarate(2-) [cytosol]. fumarate transport via diffusion in (periplasm), encoded by FMPEIKGO_02144.
- succinate(2-) [cytosol] + L-tartrate(2-) [periplasm] <-> succinate(2-) [periplasm] + L-tartrate(2-) [cytosol]. Tartrate/succinate antiporter (periplasm), encoded by FMPEIKGO_04139.
- 3 hydron [periplasm] + succinate(2-) [periplasm] -> 3 hydron [cytosol] + succinate(2-) [cytosol]. Succintate transport via proton symport (3 H) (periplasm), encoded by FMPEIKGO_00443 or FMPEIKGO_00459.
- citrate(3-) [periplasm] + succinate(2-) [cytosol] -> citrate(3-) [cytosol] + succinate(2-) [periplasm]. Citrate transport via succinate antiport (periplasm), encoded by FMPEIKGO_01403.
- citrate(3-) [cytosol] + hydron [periplasm] -> citrate(3-) [periplasm] + hydron [cytosol]. citrate transport out via proton antiport (periplasm), no gene assigned.
- (S)-malate(2-) [periplasm] + succinate(2-) [cytosol] <-> (S)-malate(2-) [cytosol] + succinate(2-) [periplasm]. succinate:malate antiporter (periplasm), encoded by FMPEIKGO_00459 or FMPEIKGO_00443 or FMPEIKGO_01412.
- hydron [periplasm] + (S)-malate(2-) [cytosol] -> hydron [cytosol] + (S)-malate(2-) [periplasm]. L-malate transport out via proton antiport (periplasm), no gene assigned.
- 2 hydron [periplasm] + (S)-malate(2-) [periplasm] -> 2 hydron [cytosol] + (S)-malate(2-) [cytosol]. Malate transport via proton symport (2 H) (periplasm), encoded by FMPEIKGO_04603.
- 3 hydron [periplasm] + (S)-malate(2-) [periplasm] -> 3 hydron [cytosol] + (S)-malate(2-) [cytosol]. Malate transport via proton symport (3 H) (periplasm), encoded by FMPEIKGO_00443 or FMPEIKGO_00459.
- succinate(2-) [cytosol] + D-tartrate(2-) [periplasm] <-> succinate(2-) [periplasm] + D-tartrate(2-) [cytosol]. succinate:D-tartrate antiporter (periplasm), encoded by FMPEIKGO_00443.
- succinate(2-) [periplasm] <-> succinate(2-) [cytosol]. succinate transport via diffusion in (periplasm), encoded by FMPEIKGO_02144.
- L-aspartate(1-) [periplasm] + 2 hydron [periplasm] -> L-aspartate(1-) [cytosol] + 2 hydron [cytosol]. Aspartate transport via proton symport (2 H) (periplasm), encoded by FMPEIKGO_04603.
- L-aspartate(1-) [periplasm] + 3 hydron [periplasm] -> L-aspartate(1-) [cytosol] + 3 hydron [cytosol]. L-asparate transport via proton symport (3 H) (periplasm), encoded by FMPEIKGO_00459 or FMPEIKGO_00443.
- 2'-deoxyguanosine [periplasm] + hydron [periplasm] -> 2'-deoxyguanosine [cytosol] + hydron [cytosol]. deoxyguanosine transport in via proton symport (periplasm), encoded by FMPEIKGO_03990.
- 2'-deoxyinosine [periplasm] + hydron [periplasm] -> 2'-deoxyinosine [cytosol] + hydron [cytosol]. deoxyinosine transport in via proton symport (periplasm), encoded by FMPEIKGO_03990.
- 2'-deoxyuridine [periplasm] + hydron [periplasm] -> 2'-deoxyuridine [cytosol] + hydron [cytosol]. deoxyuridine transport in via proton symport (periplasm), encoded by FMPEIKGO_03452 or FMPEIKGO_03990.
- alpha-D-galactose [periplasm] + hydron [periplasm] -> alpha-D-galactose [cytosol] + hydron [cytosol]. D-galactose transport in via proton symport (periplasm), encoded by FMPEIKGO_03969.
- fumarate(2-) [periplasm] + 2 hydron [periplasm] -> fumarate(2-) [cytosol] + 2 hydron [cytosol]. Fumarate transport via proton symport (2 H) (periplasm), encoded by FMPEIKGO_04603.
- fumarate(2-) [periplasm] + 3 hydron [periplasm] -> fumarate(2-) [cytosol] + 3 hydron [cytosol]. Fumarate transport via proton symport (3 H) (periplasm), encoded by FMPEIKGO_00459 or FMPEIKGO_00443 or FMPEIKGO_01412.
- cytosine [periplasm] + hydron [periplasm] -> cytosine [cytosol] + hydron [cytosol]. cytosine transport in via proton symport (periplasm), encoded by FMPEIKGO_01174.
- cytidine [periplasm] + hydron [periplasm] -> cytidine [cytosol] + hydron [cytosol]. cytidine transport in via proton symport (periplasm), encoded by FMPEIKGO_03452 or FMPEIKGO_03990.
- 2'-deoxyadenosine [periplasm] + hydron [periplasm] -> 2'-deoxyadenosine [cytosol] + hydron [cytosol]. deoxyadenosine transport in via proton symport (periplasm), encoded by FMPEIKGO_03452 or FMPEIKGO_03990.
- 2'-deoxycytidine [periplasm] + hydron [periplasm] -> 2'-deoxycytidine [cytosol] + hydron [cytosol]. deoxycytidine transport in via proton symport (periplasm), encoded by FMPEIKGO_03452 or FMPEIKGO_03990.
- cadaverine(2+) [cytosol] + hydron [periplasm] + L-lysinium(1+) [periplasm] -> cadaverine(2+) [periplasm] + hydron [cytosol] + L-lysinium(1+) [cytosol]. Lysine/Cadaverine antiporter (periplasm), encoded by FMPEIKGO_00453.
- hydron [periplasm] + L-lysinium(1+) [cytosol] -> hydron [cytosol] + L-lysinium(1+) [periplasm]. L-lysine transport out via proton antiport (cytoplasm to periplasm), encoded by FMPEIKGO_03945 or FMPEIKGO_01678.
- ATP(4-) [cytosol] + H2O [cytosol] + L-lysinium(1+) [periplasm] -> ADP(3-) [cytosol] + hydron [cytosol] + L-lysinium(1+) [cytosol] + phosphate [cytosol]. L-lysine transport via ABC system (periplasm) (EC 3.6.3.21), encoded by FMPEIKGO_03382 and FMPEIKGO_03380 and FMPEIKGO_03384 and FMPEIKGO_03381.
- hydron [periplasm] + L-lysinium(1+) [periplasm] -> hydron [cytosol] + L-lysinium(1+) [cytosol]. L-lysine transport in via proton symport (periplasm), encoded by FMPEIKGO_03225.
- enterobactin [cytosol] + hydron [periplasm] -> enterobactin [periplasm] + hydron [cytosol]. enterochelin transport (secretion), encoded by FMPEIKGO_01381.
- hydron [periplasm] + 1,4-butanediammonium [periplasm] -> hydron [cytosol] + 1,4-butanediammonium [cytosol]. putrescine transport in via proton symport, encoded by FMPEIKGO_01479 or FMPEIKGO_03057.
- L-ornithinium(1+) [cytosol] + 1,4-butanediammonium [periplasm] <-> L-ornithinium(1+) [periplasm] + 1,4-butanediammonium [cytosol]. putrescine/ornithine antiporter (periplasm), encoded by FMPEIKGO_01479.
- ATP(4-) [cytosol] + H2O [cytosol] + L-ornithinium(1+) [periplasm] -> ADP(3-) [cytosol] + hydron [cytosol] + L-ornithinium(1+) [cytosol] + phosphate [cytosol]. ornithine transport via ABC system (periplasm) (EC 3.6.3.21), encoded by FMPEIKGO_03381 and FMPEIKGO_03382 and FMPEIKGO_03380 and FMPEIKGO_03384.
- L-argininium(1+) [periplasm] + L-ornithinium(1+) [cytosol] <-> L-argininium(1+) [cytosol] + L-ornithinium(1+) [periplasm]. arginine/ornithine antiporter (periplasm), encoded by FMPEIKGO_02496.
- agmatinium(2+) [cytosol] + L-argininium(1+) [periplasm] <-> agmatinium(2+) [periplasm] + L-argininium(1+) [cytosol]. Arginine/agmatine antiport (periplasm), encoded by FMPEIKGO_00436.
- L-argininium(1+) [cytosol] + hydron [periplasm] -> L-argininium(1+) [periplasm] + hydron [cytosol]. L-arginine transport out via proton antiport (cytoplasm to periplasm), encoded by FMPEIKGO_03945.
- L-argininium(1+) [periplasm] + ATP(4-) [cytosol] + H2O [cytosol] -> ADP(3-) [cytosol] + L-argininium(1+) [cytosol] + hydron [cytosol] + phosphate [cytosol]. L-arginine transport via ABC system (periplasm) (EC 3.6.3.21), encoded by (FMPEIKGO_03382 and FMPEIKGO_03380 and FMPEIKGO_03384 and FMPEIKGO_03381) or (FMPEIKGO_01668 and FMPEIKGO_01664 and FMPEIKGO_01667 and FMPEIKGO_01666 and FMPEIKGO_01665).
- hydron [periplasm] + (R)-lipoic acid [periplasm] -> hydron [cytosol] + (R)-lipoic acid [cytosol]. Lipoate transport via proton symport (periplasm), no gene assigned.
- hydron [periplasm] + shikimate [periplasm] -> hydron [cytosol] + shikimate [cytosol]. shikimate transport in via proton symport (periplasm), encoded by FMPEIKGO_03003.
- hydron [periplasm] + melibiose [periplasm] -> hydron [cytosol] + melibiose [cytosol]. melibiose transport in via symport (periplasm), encoded by FMPEIKGO_01177.
- hydron [periplasm] + melibiose [cytosol] -> hydron [cytosol] + melibiose [periplasm]. melibiose transport in via antiport (periplasm), encoded by FMPEIKGO_02396.
- hydron [periplasm] + L-rhamnopyranose [periplasm] -> hydron [cytosol] + L-rhamnopyranose [cytosol]. L-rhamnose transport via proton symport (periplasm), encoded by FMPEIKGO_00184.
- hydron [periplasm] + inosine [periplasm] -> hydron [cytosol] + inosine [cytosol]. inosine transport in via proton symport (periplasm), encoded by FMPEIKGO_03990 or FMPEIKGO_03465 or FMPEIKGO_03452.
- hydron [periplasm] + inosine [cytosol] -> hydron [cytosol] + inosine [periplasm]. inosine transport out via proton antiport (perisplasm), encoded by FMPEIKGO_04793.
- hydron [periplasm] + L-lyxopyranose [periplasm] -> hydron [cytosol] + L-lyxopyranose [cytosol]. L-Lyxose transport via proton symport (periplasm), encoded by FMPEIKGO_00184.
- hydron [periplasm] + lactose [cytosol] -> hydron [cytosol] + lactose [periplasm]. Lactose transport via proton aniport (periplasm), encoded by FMPEIKGO_02396 or FMPEIKGO_03240.
- hydron [periplasm] + lactose [periplasm] -> hydron [cytosol] + lactose [cytosol]. Lactose transport via proton symport (periplasm), encoded by FMPEIKGO_01177.
- D-glucopyranose [periplasm] + hydron [periplasm] -> D-glucopyranose [cytosol] + hydron [cytosol]. D-glucose transport in via proton symport (periplasm), encoded by FMPEIKGO_03969.
- hydron [periplasm] + 7H-xanthine [periplasm] -> hydron [cytosol] + 7H-xanthine [cytosol]. xanthine transport in via proton symport (periplasm), encoded by FMPEIKGO_03907 or FMPEIKGO_04736 or FMPEIKGO_03913.
- 7H-xanthine [periplasm] <-> 7H-xanthine [cytosol]. xanthine reversible transport (periplasm), no gene assigned.
- guanine [periplasm] + hydron [periplasm] -> guanine [cytosol] + hydron [cytosol]. guanine transport in via proton symport (periplasm), encoded by FMPEIKGO_04736.
- guanine [periplasm] <-> guanine [cytosol]. Guanine transport via diffusion (periplasm), encoded by FMPEIKGO_03910 or FMPEIKGO_00370.
- formate [periplasm] + hydron [periplasm] -> formate [cytosol] + hydron [cytosol]. formate transport via proton symport (uptake only, periplasm), encoded by FMPEIKGO_01705.
- formate [cytosol] -> formate [periplasm]. formate transport via diffusion (cytoplasm to periplasm), encoded by FMPEIKGO_01705.
- hydron [periplasm] + manganese(2+) [periplasm] -> hydron [cytosol] + manganese(2+) [cytosol]. manganese (Mn+2) transport in via proton symport (periplasm), encoded by FMPEIKGO_03451.
- hydron [periplasm] + L-homoserine [cytosol] -> hydron [cytosol] + L-homoserine [periplasm]. L-homoserineserine efflux via proton symport, encoded by FMPEIKGO_01618 or FMPEIKGO_00081.
- hydron [periplasm] + uracil [periplasm] -> hydron [cytosol] + uracil [cytosol]. uracil transport in via proton symport (periplasm), encoded by FMPEIKGO_03541 or FMPEIKGO_01874.
- uracil [cytosol] -> uracil [periplasm]. uracil export via facillitated diffusion (periplasm), no gene assigned.
- guanosine [periplasm] + hydron [periplasm] -> guanosine [cytosol] + hydron [cytosol]. guanosine transport in via proton symport (periplasm), encoded by FMPEIKGO_03990.
- guanosine [cytosol] + hydron [periplasm] -> guanosine [periplasm] + hydron [cytosol]. guanosine transport out via proton antiport (periplasm), encoded by FMPEIKGO_04793.
- glycine betaine [periplasm] + hydron [periplasm] -> glycine betaine [cytosol] + hydron [cytosol]. Glycine betaine transport via proton symport (periplasm), encoded by FMPEIKGO_00431.
- glycine betaine [cytosol] + hydron [periplasm] -> glycine betaine [periplasm] + hydron [cytosol]. Glycine betaine transport via proton antiport (periplasm), encoded by FMPEIKGO_02899.
- ATP(4-) [cytosol] + glycine betaine [periplasm] + H2O [cytosol] -> ADP(3-) [cytosol] + glycine betaine [cytosol] + hydron [cytosol] + phosphate [cytosol]. Glycine betaine transport via ABC system (periplasm), encoded by (FMPEIKGO_03199 and FMPEIKGO_03197 and FMPEIKGO_03198 and FMPEIKGO_03196) or (FMPEIKGO_03701 and FMPEIKGO_03703 and FMPEIKGO_03702).
- D-galactonate [periplasm] + hydron [periplasm] -> D-galactonate [cytosol] + hydron [cytosol]. D-galactonate transport via proton symport (periplasm), encoded by FMPEIKGO_04820.
- hydron [periplasm] + D-serine [periplasm] -> hydron [cytosol] + D-serine [cytosol]. D-serine transport in via proton symport (periplasm), encoded by FMPEIKGO_00537.
- hydron [periplasm] + L-threonine zwitterion [cytosol] -> hydron [cytosol] + L-threonine zwitterion [periplasm]. L-threonine efflux transport via proton antiport (periplasm), encoded by FMPEIKGO_01618 or FMPEIKGO_00080.
- ATP(4-) [cytosol] + H2O [cytosol] + L-threonine zwitterion [periplasm] -> ADP(3-) [cytosol] + hydron [cytosol] + phosphate [cytosol] + L-threonine zwitterion [cytosol]. L-threonine transport via ABC system (periplasm), encoded by FMPEIKGO_04516 and FMPEIKGO_04515 and FMPEIKGO_04520 and FMPEIKGO_04517 and FMPEIKGO_04514.
- sodium(1+) [periplasm] + L-threonine zwitterion [periplasm] -> sodium(1+) [cytosol] + L-threonine zwitterion [cytosol]. L-threonine  via sodium symport (periplasm), encoded by FMPEIKGO_04164.
- hydron [periplasm] + L-threonine zwitterion [periplasm] -> hydron [cytosol] + L-threonine zwitterion [cytosol]. L-threonine reversible transport via proton symport (periplasm), encoded by FMPEIKGO_04189.
- 2 hydron [periplasm] + orotate [periplasm] -> 2 hydron [cytosol] + orotate [cytosol]. Orotate transport via proton symport (2 H) (periplasm), encoded by FMPEIKGO_04603.
- 2 hydron [periplasm] + (R)-malate(2-) [periplasm] -> 2 hydron [cytosol] + (R)-malate(2-) [cytosol]. D-Malate transport via proton symport (2 H) (periplasm), encoded by FMPEIKGO_04603.
- choline [periplasm] + hydron [periplasm] -> choline [cytosol] + hydron [cytosol]. choline transport via proton symport (periplasm), encoded by FMPEIKGO_01154.
- choline [cytosol] + hydron [periplasm] -> choline [periplasm] + hydron [cytosol]. choline transport via proton antiport (periplasm), encoded by FMPEIKGO_02899.
- ATP(4-) [cytosol] + choline [periplasm] + H2O [cytosol] -> ADP(3-) [cytosol] + choline [cytosol] + hydron [cytosol] + phosphate [cytosol]. choline transport via ABC system (periplasm), encoded by FMPEIKGO_03197 and FMPEIKGO_03196 and FMPEIKGO_03199 and FMPEIKGO_03198.
- glycine [periplasm] + hydron [periplasm] -> glycine [cytosol] + hydron [cytosol]. glycine transport in via proton symport (periplasm), encoded by FMPEIKGO_00537.
- glycine [cytosol] <-> glycine [periplasm]. glycine transport via facillitated diffusion, encoded by FMPEIKGO_00204.
- glycine [periplasm] + sodium(1+) [periplasm] -> glycine [cytosol] + sodium(1+) [cytosol]. glycine transport in via sodium symport (periplasm), encoded by FMPEIKGO_00738.
- L-alanine [periplasm] + hydron [periplasm] -> L-alanine [cytosol] + hydron [cytosol]. L-alanine transport in via proton symport (periplasm), encoded by FMPEIKGO_00537 or FMPEIKGO_00451.
- L-alanine [cytosol] -> L-alanine [periplasm]. L-alanine export via facilited diffusion, encoded by FMPEIKGO_03692.
- L-alanine [periplasm] + ATP(4-) [cytosol] + H2O [cytosol] -> ADP(3-) [cytosol] + L-alanine [cytosol] + hydron [cytosol] + phosphate [cytosol]. L-alanine transport via ABC system (periplasm), encoded by FMPEIKGO_04514 and FMPEIKGO_04516 and FMPEIKGO_04515 and FMPEIKGO_04520 and FMPEIKGO_04517.
- L-alanine [periplasm] + sodium(1+) [periplasm] -> L-alanine [cytosol] + sodium(1+) [cytosol]. L-alanine transport in via sodium symport (periplasm), encoded by FMPEIKGO_00738.
- L-phenylalanine zwitterion [cytosol] -> L-phenylalanine zwitterion [periplasm]. L-phenylalanine transport out (periplasm), encoded by FMPEIKGO_02357.
- L-tyrosine [cytosol] -> L-tyrosine [periplasm]. L-tyrosine transport out (periplasm), encoded by FMPEIKGO_02357.
- L-tryptophan zwitterion [cytosol] -> L-tryptophan zwitterion [periplasm]. L-tryptophan transport out (periplasm), encoded by FMPEIKGO_02357.
- ATP(4-) [cytosol] + H2O [cytosol] + taurine [periplasm] -> ADP(3-) [cytosol] + hydron [cytosol] + phosphate [cytosol] + taurine [cytosol]. taurine transport via ABC system (periplasm) (EC 3.6.3.36), encoded by FMPEIKGO_01184 and FMPEIKGO_01186 and FMPEIKGO_01185.
- H2O [cytosol] + NMN(-) [periplasm] -> hydron [cytosol] + nicotinamide [cytosol] + D-ribofuranose 5-phosphate(2-) [cytosol]. NMN transport via NMN glycohydrolase (periplasm) (EC 3.2.2.14), no gene assigned.
- ATP(4-) [cytosol] + H2O [cytosol] + thiamine(1+) [periplasm] -> ADP(3-) [cytosol] + hydron [cytosol] + phosphate [cytosol] + thiamine(1+) [cytosol]. thiamine transport via ABC system (periplasm), encoded by FMPEIKGO_00807 and FMPEIKGO_00809 and FMPEIKGO_00808.
- phosphonatoenolpyruvate [cytosol] + alpha,alpha-trehalose [periplasm] -> pyruvate [cytosol] + alpha,alpha-trehalose 6-phosphate(2-) [cytosol]. trehalose transport via PEP:Pyr PTS (periplasm) (EC 2.7.1.69), encoded by FMPEIKGO_03478 and FMPEIKGO_00565 and FMPEIKGO_03477 and FMPEIKGO_03476.
- ATP(4-) [cytosol] + H2O [cytosol] + D-xylopyranose [periplasm] -> ADP(3-) [cytosol] + hydron [cytosol] + phosphate [cytosol] + D-xylopyranose [cytosol]. D-xylose transport via ABC system (periplasm), encoded by FMPEIKGO_04653 and FMPEIKGO_04651 and FMPEIKGO_04652.
- ATP(4-) [cytosol] + cob(I)alamin(1-) [periplasm] + H2O [cytosol] -> ADP(3-) [cytosol] + cob(I)alamin(1-) [cytosol] + hydron [cytosol] + phosphate [cytosol]. Cob(1)alamin transport via ABC system (periplasm) (EC 3.6.3.33), encoded by FMPEIKGO_02607 and FMPEIKGO_00903 and FMPEIKGO_02610.
- N-acetyl-D-glucosamine [periplasm] + phosphonatoenolpyruvate [cytosol] -> N-acetyl-D-glucosamine 6-phosphate(2-) [cytosol] + pyruvate [cytosol]. N-Acetyl-D-glucosamine transport via PEP:Pyr PTS  (periplasm), encoded by (FMPEIKGO_03477 and FMPEIKGO_03478 and FMPEIKGO_03476 and FMPEIKGO_01964) or (FMPEIKGO_03476 and FMPEIKGO_03477 and FMPEIKGO_01459).
- N-acetyl-D-mannosamine [periplasm] + phosphonatoenolpyruvate [cytosol] -> N-acetyl-D-mannopyranosamine 6-phosphate(2-) [cytosol] + pyruvate [cytosol]. N-acetyl-D-mannosamine transport via PTS  (periplasm), encoded by FMPEIKGO_03476 and FMPEIKGO_02716 and FMPEIKGO_03477 and FMPEIKGO_02715 and FMPEIKGO_02717.
- meso-2,6-diaminopimelic acid dizwitterion [periplasm] + ATP(4-) [cytosol] + H2O [cytosol] -> meso-2,6-diaminopimelic acid dizwitterion [cytosol] + ADP(3-) [cytosol] + hydron [cytosol] + phosphate [cytosol]. M-diaminopimelic acid ABC transport (periplasm), no gene assigned.
- acetate [periplasm] + sodium(1+) [periplasm] -> acetate [cytosol] + sodium(1+) [cytosol]. Na+/Acetate symport (periplasm), encoded by FMPEIKGO_00375.
- dihydroxyacetone [periplasm] <-> dihydroxyacetone [cytosol]. Dihydroxyacetone transport via facilitated diffusion (periplasm), no gene assigned.
- L-aspartate(1-) [periplasm] + ATP(4-) [cytosol] + H2O [cytosol] -> ADP(3-) [cytosol] + L-aspartate(1-) [cytosol] + hydron [cytosol] + phosphate [cytosol]. L-aspartate transport via ABC system (periplasm) (EC 3.6.3.21), encoded by FMPEIKGO_01437 and FMPEIKGO_01435 and FMPEIKGO_01438 and FMPEIKGO_01436.
- hypoxanthine [periplasm] <-> hypoxanthine [cytosol]. Hypoxanthine transport (periplasm), encoded by FMPEIKGO_00370 or FMPEIKGO_03910.
- nicotinate [periplasm] -> nicotinate [cytosol]. Nicotinic acid uptake (periplasm), no gene assigned.
- (R)-carnitine [periplasm] + 4-(trimethylammonio)butanoate [cytosol] -> (R)-carnitine [cytosol] + 4-(trimethylammonio)butanoate [periplasm]. Carnitine/butyrobetaine antiporter (periplasm), encoded by FMPEIKGO_00772.
- beta-D-fructofuranose [periplasm] + phosphonatoenolpyruvate [cytosol] -> beta-D-fructofuranose 1-phosphate(2-) [cytosol] + pyruvate [cytosol]. D-fructose transport via PEP:Pyr PTS (periplasm), encoded by FMPEIKGO_03476 and FMPEIKGO_03236 and FMPEIKGO_03239 and FMPEIKGO_03477.
- ATP(4-) [cytosol] + butane-1-sulfonate [periplasm] + H2O [cytosol] -> ADP(3-) [cytosol] + butane-1-sulfonate [cytosol] + hydron [cytosol] + phosphate [cytosol]. butanesulfonate transport via ABC system (periplasm), encoded by (FMPEIKGO_01737 and FMPEIKGO_01736 and FMPEIKGO_01739) or (FMPEIKGO_01185 and FMPEIKGO_01184 and FMPEIKGO_01186).
- ATP(4-) [cytosol] + ethanesulfonate [periplasm] + H2O [cytosol] -> ADP(3-) [cytosol] + ethanesulfonate [cytosol] + hydron [cytosol] + phosphate [cytosol]. ethanesulfonate transport via ABC system (periplasm), encoded by FMPEIKGO_01737 and FMPEIKGO_01736 and FMPEIKGO_01739.
- ATP(4-) [cytosol] + H2O [cytosol] + sulfonatoacetate [periplasm] -> ADP(3-) [cytosol] + hydron [cytosol] + phosphate [cytosol] + sulfonatoacetate [cytosol]. sulfoacetate transport via ABC system (periplasm), encoded by FMPEIKGO_01737 and FMPEIKGO_01736 and FMPEIKGO_01739.

Subsystem: Transport, Inner Membrane